One subsystem of AGORA2 Escherichia coli TW10598, a genome-scale metabolic model of Escherichia coli TW10598, version 2.01: 191 reactions and 27 genes (part 1 of 2).

1. 14-methyl-hexa-decanoyl-ACP[acyl-carrier-protein] transferase, EC 2.3.1.180
   14-methyl-hexa-decanoyl-ACP + CoA <=> acyl carrier protein + fa12coa,Anteiso-C17:0 CoA Anteisoheptadecanoyl-CoA  (cytosol)
   Genes: TW10598_RS08150

2. 2-methylbutanoyl-CoA[acyl-carrier-protein] transferase, EC 2.3.1.180
   2-methylbutanoyl-CoA(4-) + acyl carrier protein <=> 2-methylbutanoyl-ACP,2-methylbutyryl-ACP + CoA  (cytosol)
   Genes: TW10598_RS08150

3. 12-methyl-tetra-decanoyl-ACP[acyl-carrier-protein] transferase, EC 2.3.1.180
   12-methyl-tetra-decanoyl-ACP + CoA <=> acyl carrier protein + fa4coa,Anteiso-C15:0 CoA Anteisopentadecanoyl-CoA  (cytosol)
   Genes: TW10598_RS08150

4. 2-methylpropionyl-CoA[acyl-carrier-protein] transferase, EC 2.3.1.180
   acyl carrier protein + isobutyryl-CoA(4-) <=> 2-methylpropionyl-ACP,isobutyryl-ACP + CoA  (cytosol)
   Genes: TW10598_RS08150

5. 14-methyl-pentadecanoyl-ACP[acyl-carrier-protein] transferase, EC 2.3.1.180
   14-methyl-pentadecanoyl-ACP + CoA <=> acyl carrier protein + fa6coa,Iso-C16:0 CoA Isohexadecanoyl-CoA  (cytosol)
   Genes: TW10598_RS08150

6. 15-methyl-hexa-decanoyl-ACP[acyl-carrier-protein] transferase, EC 2.3.1.180
   15-methyl-hexa-decanoyl-ACP + CoA <=> acyl carrier protein + fa11coa, Iso-C17:0 CoA Isoheptadecanoyl-CoA  (cytosol)
   Genes: TW10598_RS08150

7. 13-methyl-tetra-decanoyl-ACP[acyl-carrier-protein] transferase, EC 2.3.1.180
   13-methyl-tetra-decanoyl-ACP + CoA <=> acyl carrier protein + fa3coa,Iso-C15:0 CoA Isopentadecanoyl-CoA  (cytosol)
   Genes: TW10598_RS08150

8. 12-methyl-tridecanoyl-ACP[acyl-carrier-protein] transferase, EC 2.3.1.180
   12-methyl-tridecanoyl-ACP + CoA <=> acyl carrier protein + fa1coa,Iso-C14:0 CoA Isotetradecanoyl-CoA  (cytosol)
   Genes: TW10598_RS08150

9. 3-methylbutanoyl-CoA[acyl-carrier-protein] transferase, EC 2.3.1.180
   acyl carrier protein + Isovaleryl-CoA <=> 3-methylbutanoyl-ACP,isovaleryl-ACP + CoA  (cytosol)
   Genes: TW10598_RS08150

10. hexadecanoyl-ACP[acyl-carrier-protein] transferase, EC 2.3.1.180
   CoA + Palmitoyl-ACP (n-C16:0ACP) <=> acyl carrier protein + Palmitoyl-CoA (n-C16:0CoA)  (cytosol)
   Genes: TW10598_RS08150

11. stearyl-ACP[acyl-carrier-protein] transferase, EC 2.3.1.180
   CoA + Octadecanoyl-ACP (n-C18:0ACP) <=> acyl carrier protein + Stearoyl-CoA (n-C18:0CoA)  (cytosol)
   Genes: TW10598_RS08150

12. tetradecanoyl-ACP[acyl-carrier-protein] transferase, EC 2.3.1.180
   CoA + Myristoyl-ACP (n-C14:0ACP) <=> acyl carrier protein + Tetradecanoyl-CoA (n-C14:0CoA)  (cytosol)
   Genes: TW10598_RS08150

13. myristoyl-1-acylglycerol-3-phosphate O-acyltransferase, EC 2.3.1.51
   1-tetradecanoyl-sn-glycerol 3-phosphate + Tetradecanoyl-CoA (n-C14:0CoA) => CoA + 1,2-ditetradecanoyl-sn-glycerol 3-phosphate  (cytosol)
   Genes: TW10598_RS19240

14. CDP-diacylglycerol synthetase (n-C14:0), EC 2.7.7.41
   CTP + H+ + 1,2-ditetradecanoyl-sn-glycerol 3-phosphate => CDP-1,2-ditetradecanoylglycerol + Diphosphate  (cytosol)
   Genes: TW10598_RS02535

15. CDP-Diacylglycerol pyrophostatase (n-C14:0), EC 3.6.1.26
   CDP-1,2-ditetradecanoylglycerol + H2O => CMP + 2 H+ + 1,2-ditetradecanoyl-sn-glycerol 3-phosphate  (cytosol)
   Genes: TW10598_RS24400

16. Phosphatidylglycerol synthase (n-C14:0), EC 2.7.8.5
   CDP-1,2-ditetradecanoylglycerol + Glycerol 3-phosphate => CMP + H+ + Phosphatidylglycerophosphate (ditetradecanoyl, n-C14:0)  (cytosol)
   Genes: TW10598_RS12915

17. phosphatidylglycerol phosphate phosphatase (n-C14:0), EC 3.1.3.27
   H2O + Phosphatidylglycerophosphate (ditetradecanoyl, n-C14:0) => Phosphatidylglycerol (ditetradecanoyl, n-C14:0) + phosphate  (cytosol)
   Genes: TW10598_RS04085 or TW10598_RS09355

18. myristoyl-cardiolipin synthase, EC 2.7.8.-
   2 Phosphatidylglycerol (ditetradecanoyl, n-C14:0) <=> cardiolipin (tetratetradecanoyl, n-C14:0) + Glycerol  (cytosol)
   Genes: TW10598_RS06255 or TW10598_RS09175

19. palmitoyl-cardiolipin synthase, EC 2.7.8.-
   2 Phosphatidylglycerol (dihexadecanoyl, n-C16:0) <=> cardiolipin (tetrahexadecanoyl, n-C16:0) + Glycerol  (cytosol)
   Genes: TW10598_RS09175 or TW10598_RS06255

20. stearoyl-cardiolipin synthase, EC 2.7.8.-
   2 Phosphatidylglycerol (dioctadecanoyl, n-C18:0) <=> cardiolipin (tetraoctadecanoyl, n-C18:0) + Glycerol  (cytosol)
   Genes: TW10598_RS06255 or TW10598_RS09175

21. anteisopentadecanoyl-cardiolipin synthase, EC 2.7.8.-
   2 Phosphatidylglycerol (12-methyl-tetradecanoyl, anteiso-C15) <=> cardiolipin (12-methyl-tetradecanoyl, anteiso-C15) + Glycerol  (cytosol)
   Genes: TW10598_RS06255 or TW10598_RS09175

22. anteisoheptadecanoyl-cardiolipin synthase, EC 2.7.8.-
   2 Phosphatidylglycerol (14-methyl-hexadecanoyl, anteiso-C17) <=> cardiolipin (14-methyl-hexadecanoyl, anteiso-C17) + Glycerol  (cytosol)
   Genes: TW10598_RS06255 or TW10598_RS09175

23. isotetradecanoyl-cardiolipin synthase, EC 2.7.8.-
   2 Phosphatidylglycerol (12-methyltridecanoyl, iso-C14) <=> cardiolipin (12-methyl-tridecanoyl, iso-C14) + Glycerol  (cytosol)
   Genes: TW10598_RS06255 or TW10598_RS09175

24. isopentadecanoyl-cardiolipin synthase, EC 2.7.8.-
   2 Phosphatidylglycerol (13-methyltetradecanoyl, iso-C15) <=> cardiolipin (13-methyl-tetradecanoyl, iso-C15) + Glycerol  (cytosol)
   Genes: TW10598_RS09175 or TW10598_RS06255

25. isohexadecanoyl-cardiolipin synthase, EC 2.7.8.-
   2 Phosphatidylglycerol (14-methylpentadecanoyl, iso-C16) <=> cardiolipin (14-methyl-pentadecanoyl, iso-C16) + Glycerol  (cytosol)
   Genes: TW10598_RS06255 or TW10598_RS09175

26. isoheptadecanoyl-cardiolipin synthase, EC 2.7.8.-
   2 Phosphatidylglycerol (15-methyl-hexadecanoyl, iso-C17) <=> cardiolipin (15-methyl-hexadecanoyl, iso-C17) + Glycerol  (cytosol)
   Genes: TW10598_RS09175 or TW10598_RS06255

27. Glycerol dehydrogenase, EC 1.1.1.6
   Glycerol + NAD+ => glycerone + H+ + NADH  (cytosol)
   Genes: TW10598_RS24545 or TW10598_RS05145

28. Glycerol Kinase, EC 2.7.1.30
   ATP + Glycerol => ADP + Glycerol 3-phosphate + H+  (cytosol)
   Genes: TW10598_RS24445

29. glycerol-3-phosphate acyltransferase (C12:0), EC 2.3.1.15
   Dodecanoyl-ACP (n-C12:0ACP) + Glycerol 3-phosphate => 1-acyl-sn-glycerol 3-phosphate(2-) + acyl carrier protein  (cytosol)
   Genes: TW10598_RS25085 or (TW10598_RS19450 and TW10598_RS08140)

30. 1-tetradecanoyl-sn-glycerol 3-phosphate O-acyltransferase (n-C12:0), EC 2.3.1.51
   1-acyl-sn-glycerol 3-phosphate(2-) + Dodecanoyl-ACP (n-C12:0ACP) => acyl carrier protein + 1,2-didodecanoyl-sn-glycerol 3-phosphate  (cytosol)
   Genes: TW10598_RS19240

31. CDP-diacylglycerol synthetase (n-C12:0), EC 2.7.7.41
   CTP + H+ + 1,2-didodecanoyl-sn-glycerol 3-phosphate => CDP-1,2-didodecanoylglycerol + Diphosphate  (cytosol)
   Genes: TW10598_RS02535

32. CDP-Diacylglycerol pyrophostatase (n-C12:0), EC 3.6.1.26
   CDP-1,2-didodecanoylglycerol + H2O => CMP + 2 H+ + 1,2-didodecanoyl-sn-glycerol 3-phosphate  (cytosol)
   Genes: TW10598_RS24400

33. Phosphatidylglycerol synthase (n-C12:0), EC 2.7.8.5
   CDP-1,2-didodecanoylglycerol + Glycerol 3-phosphate => CMP + H+ + Phosphatidylglycerophosphate (didodecanoyl, n-C12:0)  (cytosol)
   Genes: TW10598_RS12915

34. phosphatidylglycerol phosphate phosphatase (n-C14:0), EC 3.1.3.27
   H2O + Phosphatidylglycerophosphate (didodecanoyl, n-C12:0) => Phosphatidylglycerol (didodecanoyl, n-C12:0) + phosphate  (cytosol)
   Genes: TW10598_RS04085 or TW10598_RS09355

35. Phosphatidylserine syntase (n-C12:0), EC 2.7.8.8
   CDP-1,2-didodecanoylglycerol + L-serine => CMP + H+ + phosphatidylserine (didodecanoyl, n-C12:0)  (cytosol)
   Genes: TW10598_RS16485

36. Phosphatidylserine decarboxylase (n-C12:0), EC 4.1.1.65
   H+ + phosphatidylserine (didodecanoyl, n-C12:0) => CO2 + phosphatidylethanolamine (didodecanoyl, n-C12:0)  (cytosol)
   Genes: TW10598_RS25760

37. Lysophospholipase L1 (2-acylglycerophosphotidate, n-C12:0), EC 3.1.1.5
   1-acyl-sn-glycerol 3-phosphate(2-) + H2O => laurate + Glycerol 3-phosphate + H+  (cytosol)
   Genes: TW10598_RS23920

38. glycerol-3-phosphate acyltransferase (C14:0), EC 2.3.1.15
   Glycerol 3-phosphate + Myristoyl-ACP (n-C14:0ACP) => 1-tetradecanoyl-sn-glycerol 3-phosphate + acyl carrier protein  (cytosol)
   Genes: TW10598_RS25085 or (TW10598_RS08140 and TW10598_RS19450)

39. 1-tetradecanoyl-sn-glycerol 3-phosphate O-acyltransferase (n-C14:0), EC 2.3.1.51
   1-tetradecanoyl-sn-glycerol 3-phosphate + Myristoyl-ACP (n-C14:0ACP) => acyl carrier protein + 1,2-ditetradecanoyl-sn-glycerol 3-phosphate  (cytosol)
   Genes: TW10598_RS19240

40. Lysophospholipase L1 (2-acylglycerophosphotidate, n-C14:0), EC 3.1.1.5
   1-tetradecanoyl-sn-glycerol 3-phosphate + H2O => Glycerol 3-phosphate + H+ + tetradecanoate (n-C14:0)  (cytosol)
   Genes: TW10598_RS23920

41. glycerol-3-phosphate acyltransferase (C14:1), EC 2.3.1.15
   Glycerol 3-phosphate + cis-tetradec-7-enoyl-[acyl-carrier protein] (n-C14:1) => 1-tetradec-7-enoyl-sn-glycerol 3-phosphate + acyl carrier protein  (cytosol)
   Genes: TW10598_RS25085 or (TW10598_RS08140 and TW10598_RS19450)

42. 1-tetradec-7-enoyl-sn-glycerol 3-phosphate O-acyltransferase (n-C14:1), EC 2.3.1.51
   1-tetradec-7-enoyl-sn-glycerol 3-phosphate + cis-tetradec-7-enoyl-[acyl-carrier protein] (n-C14:1) => acyl carrier protein + 1,2-ditetradec-7-enoyl-sn-glycerol 3-phosphate  (cytosol)
   Genes: TW10598_RS19240

43. CDP-diacylglycerol synthetase (n-C14:1), EC 2.7.7.41
   CTP + H+ + 1,2-ditetradec-7-enoyl-sn-glycerol 3-phosphate => CDP-1,2-ditetradec-7-enoylglycerol + Diphosphate  (cytosol)
   Genes: TW10598_RS02535

44. CDP-Diacylglycerol pyrophostatase (n-C14:1), EC 3.6.1.26
   CDP-1,2-ditetradec-7-enoylglycerol + H2O => CMP + 2 H+ + 1,2-ditetradec-7-enoyl-sn-glycerol 3-phosphate  (cytosol)
   Genes: TW10598_RS24400

45. Phosphatidylglycerol synthase (n-C14:1), EC 2.7.8.5
   CDP-1,2-ditetradec-7-enoylglycerol + Glycerol 3-phosphate => CMP + H+ + Phosphatidylglycerophosphate (ditetradec-7-enoyl, n-C14:1)  (cytosol)
   Genes: TW10598_RS12915

46. phosphatidylglycerol phosphate phosphatase (n-C14:1), EC 3.1.3.27
   H2O + Phosphatidylglycerophosphate (ditetradec-7-enoyl, n-C14:1) => Phosphatidylglycerol (ditetradec-7-enoyl, n-C14:1) + phosphate  (cytosol)
   Genes: TW10598_RS04085 or TW10598_RS09355

47. Phosphatidylserine syntase (n-C14:1), EC 2.7.8.8
   CDP-1,2-ditetradec-7-enoylglycerol + L-serine => CMP + H+ + phosphatidylserine (ditetradec-7-enoyl, n-C14:1)  (cytosol)
   Genes: TW10598_RS16485

48. Phosphatidylserine decarboxylase (n-C14:1), EC 4.1.1.65
   H+ + phosphatidylserine (ditetradec-7-enoyl, n-C14:1) => CO2 + phosphatidylethanolamine (ditetradec-7-enoyl, n-C14:1)  (cytosol)
   Genes: TW10598_RS25760

49. Lysophospholipase L1 (2-acylglycerophosphotidate, n-C14:1), EC 3.1.1.5
   1-tetradec-7-enoyl-sn-glycerol 3-phosphate + H2O => Glycerol 3-phosphate + H+ + tetradecenoate (n-C14:1)  (cytosol)
   Genes: TW10598_RS23920

50. glycerol-3-phosphate acyltransferase (C16:0), EC 2.3.1.15
   Glycerol 3-phosphate + Palmitoyl-ACP (n-C16:0ACP) => 1-hexadecanoyl-sn-glycerol 3-phosphate + acyl carrier protein  (cytosol)
   Genes: TW10598_RS25085 or (TW10598_RS08140 and TW10598_RS19450)

51. palmitoyl-1-acylglycerol-3-phosphate O-acyltransferase, EC 2.3.1.51
   1-hexadecanoyl-sn-glycerol 3-phosphate + Palmitoyl-CoA (n-C16:0CoA) => CoA + 1,2-dihexadecanoyl-sn-glycerol 3-phosphate  (cytosol)
   Genes: TW10598_RS19240

52. CDP-diacylglycerol synthetase (n-C16:0), EC 2.7.7.41
   CTP + H+ + 1,2-dihexadecanoyl-sn-glycerol 3-phosphate => CDP-1,2-dihexadecanoylglycerol + Diphosphate  (cytosol)
   Genes: TW10598_RS02535

53. CDP-Diacylglycerol pyrophostatase (n-C16:0), EC 3.6.1.26
   CDP-1,2-dihexadecanoylglycerol + H2O => CMP + 2 H+ + 1,2-dihexadecanoyl-sn-glycerol 3-phosphate  (cytosol)
   Genes: TW10598_RS24400

54. Phosphatidylglycerol synthase (n-C16:0), EC 2.7.8.5
   CDP-1,2-dihexadecanoylglycerol + Glycerol 3-phosphate => CMP + H+ + Phosphatidylglycerophosphate (dihexadecanoyl, n-C16:0)  (cytosol)
   Genes: TW10598_RS12915

55. phosphatidylglycerol phosphate phosphatase (n-C16:0), EC 3.1.3.27
   H2O + Phosphatidylglycerophosphate (dihexadecanoyl, n-C16:0) => Phosphatidylglycerol (dihexadecanoyl, n-C16:0) + phosphate  (cytosol)
   Genes: TW10598_RS04085 or TW10598_RS09355

56. Phosphatidylserine syntase (n-C16:0), EC 2.7.8.8
   CDP-1,2-dihexadecanoylglycerol + L-serine => CMP + H+ + phosphatidylserine (dihexadecanoyl, n-C16:0)  (cytosol)
   Genes: TW10598_RS16485

57. Phosphatidylserine decarboxylase (n-C16:0), EC 4.1.1.65
   H+ + phosphatidylserine (dihexadecanoyl, n-C16:0) => CO2 + phosphatidylethanolamine (dihexadecanoyl, n-C16:0)  (cytosol)
   Genes: TW10598_RS25760

58. 1-hexadecanoyl-sn-glycerol 3-phosphate O-acyltransferase (n-C16:0), EC 2.3.1.51
   1-hexadecanoyl-sn-glycerol 3-phosphate + Palmitoyl-ACP (n-C16:0ACP) => acyl carrier protein + 1,2-dihexadecanoyl-sn-glycerol 3-phosphate  (cytosol)
   Genes: TW10598_RS19240

59. Lysophospholipase L1 (2-acylglycerophosphotidate, n-C16:0), EC 3.1.1.5
   1-hexadecanoyl-sn-glycerol 3-phosphate + H2O => Glycerol 3-phosphate + H+ + Hexadecanoate (n-C16:0)  (cytosol)
   Genes: TW10598_RS23920

60. glycerol-3-phosphate acyltransferase (C16:1), EC 2.3.1.15
   Glycerol 3-phosphate + cis-hexadec-9-enoyl-[acyl-carrier protein] (n-C16:1) => 1-hexadec-9-enoyl-sn-glycerol 3-phosphate + acyl carrier protein  (cytosol)
   Genes: TW10598_RS25085 or (TW10598_RS19450 and TW10598_RS08140)

61. 1-hexadec-7-enoyl-sn-glycerol 3-phosphate O-acyltransferase (n-C16:1), EC 2.3.1.51
   1-hexadec-9-enoyl-sn-glycerol 3-phosphate + cis-hexadec-9-enoyl-[acyl-carrier protein] (n-C16:1) => acyl carrier protein + 1,2-dihexadec-9-enoyl-sn-glycerol 3-phosphate  (cytosol)
   Genes: TW10598_RS19240

62. CDP-diacylglycerol synthetase (n-C16:1), EC 2.7.7.41
   CTP + H+ + 1,2-dihexadec-9-enoyl-sn-glycerol 3-phosphate => CDP-1,2-dihexadec-9-enoylglycerol + Diphosphate  (cytosol)
   Genes: TW10598_RS02535

63. CDP-Diacylglycerol pyrophostatase (n-C16:1), EC 3.6.1.26
   CDP-1,2-dihexadec-9-enoylglycerol + H2O => CMP + 2 H+ + 1,2-dihexadec-9-enoyl-sn-glycerol 3-phosphate  (cytosol)
   Genes: TW10598_RS24400

64. Phosphatidylglycerol synthase (n-C16:1), EC 2.7.8.5
   CDP-1,2-dihexadec-9-enoylglycerol + Glycerol 3-phosphate => CMP + H+ + Phosphatidylglycerophosphate (dihexadec-9-enoyl, n-C16:1)  (cytosol)
   Genes: TW10598_RS12915

65. phosphatidylglycerol phosphate phosphatase (n-C16:1), EC 3.1.3.27
   H2O + Phosphatidylglycerophosphate (dihexadec-9-enoyl, n-C16:1) => Phosphatidylglycerol (dihexadec-9-enoyl, n-C16:1) + phosphate  (cytosol)
   Genes: TW10598_RS04085 or TW10598_RS09355

66. Phosphatidylserine syntase (n-C16:1), EC 2.7.8.8
   CDP-1,2-dihexadec-9-enoylglycerol + L-serine => CMP + H+ + phosphatidylserine (dihexadec-9-enoyl, n-C16:1)  (cytosol)
   Genes: TW10598_RS16485

67. Phosphatidylserine decarboxylase (n-C16:1), EC 4.1.1.65
   H+ + phosphatidylserine (dihexadec-9-enoyl, n-C16:1) => CO2 + phosphatidylethanolamine (dihexadec-9enoyl, n-C16:1)  (cytosol)
   Genes: TW10598_RS25760

68. Lysophospholipase L1 (2-acylglycerophosphotidate, n-C16:1), EC 3.1.1.5
   1-hexadec-9-enoyl-sn-glycerol 3-phosphate + H2O => Glycerol 3-phosphate + H+ + Hexadecenoate (n-C16:1)  (cytosol)
   Genes: TW10598_RS23920

69. glycerol-3-phosphate acyltransferase (C18:0), EC 2.3.1.15
   Glycerol 3-phosphate + Octadecanoyl-ACP (n-C18:0ACP) => 1-octadecanoyl-sn-glycerol 3-phosphate + acyl carrier protein  (cytosol)
   Genes: TW10598_RS25085 or (TW10598_RS08140 and TW10598_RS19450)

70. stearoyl-1-acylglycerol-3-phosphate O-acyltransferase, EC 2.3.1.51
   1-octadecanoyl-sn-glycerol 3-phosphate + Stearoyl-CoA (n-C18:0CoA) => CoA + 1,2-dioctadecanoyl-sn-glycerol 3-phosphate  (cytosol)
   Genes: TW10598_RS19240

71. CDP-diacylglycerol synthetase (n-C18:0), EC 2.7.7.41
   CTP + H+ + 1,2-dioctadecanoyl-sn-glycerol 3-phosphate => CDP-1,2-dioctadecanoylglycerol + Diphosphate  (cytosol)
   Genes: TW10598_RS02535

72. CDP-Diacylglycerol pyrophostatase (n-C18:0), EC 3.6.1.26
   CDP-1,2-dioctadecanoylglycerol + H2O => CMP + 2 H+ + 1,2-dioctadecanoyl-sn-glycerol 3-phosphate  (cytosol)
   Genes: TW10598_RS24400

73. Phosphatidylglycerol synthase (n-C18:0), EC 2.7.8.5
   CDP-1,2-dioctadecanoylglycerol + Glycerol 3-phosphate => CMP + H+ + Phosphatidylglycerophosphate (dioctadecanoyl, n-C18:0)  (cytosol)
   Genes: TW10598_RS12915

74. phosphatidylglycerol phosphate phosphatase (n-C18:0), EC 3.1.3.27
   H2O + Phosphatidylglycerophosphate (dioctadecanoyl, n-C18:0) => Phosphatidylglycerol (dioctadecanoyl, n-C18:0) + phosphate  (cytosol)
   Genes: TW10598_RS04085 or TW10598_RS09355

75. Phosphatidylserine syntase (n-C18:0), EC 2.7.8.8
   CDP-1,2-dioctadecanoylglycerol + L-serine => CMP + H+ + phosphatidylserine (dioctadecanoyl, n-C18:0)  (cytosol)
   Genes: TW10598_RS16485

76. Phosphatidylserine decarboxylase (n-C18:0), EC 4.1.1.65
   H+ + phosphatidylserine (dioctadecanoyl, n-C18:0) => CO2 + phosphatidylethanolamine (dioctadecanoyl, n-C18:0)  (cytosol)
   Genes: TW10598_RS25760

77. 1-octadecanoyl-sn-glycerol 3-phosphate O-acyltransferase (n-C18:0), EC 2.3.1.51
   1-octadecanoyl-sn-glycerol 3-phosphate + Octadecanoyl-ACP (n-C18:0ACP) => acyl carrier protein + 1,2-dioctadecanoyl-sn-glycerol 3-phosphate  (cytosol)
   Genes: TW10598_RS19240

78. Lysophospholipase L1 (2-acylglycerophosphotidate, n-C18:0), EC 3.1.1.5
   1-octadecanoyl-sn-glycerol 3-phosphate + H2O => Glycerol 3-phosphate + H+ + octadecanoate (n-C18:0)  (cytosol)
   Genes: TW10598_RS23920

79. glycerol-3-phosphate acyltransferase (C18:1), EC 2.3.1.15
   Glycerol 3-phosphate + cis-octadec-11-enoyl-[acyl-carrier protein] (n-C18:1) => 1-octadec-11-enoyl-sn-glycerol 3-phosphate + acyl carrier protein  (cytosol)
   Genes: TW10598_RS25085 or (TW10598_RS19450 and TW10598_RS08140)

80. 1-octadec-7-enoyl-sn-glycerol 3-phosphate O-acyltransferase (n-C18:1), EC 2.3.1.51
   1-octadec-11-enoyl-sn-glycerol 3-phosphate + cis-octadec-11-enoyl-[acyl-carrier protein] (n-C18:1) => acyl carrier protein + 1,2-dioctadec-11-enoyl-sn-glycerol 3-phosphate  (cytosol)
   Genes: TW10598_RS19240

81. CDP-diacylglycerol synthetase (n-C18:1), EC 2.7.7.41
   CTP + H+ + 1,2-dioctadec-11-enoyl-sn-glycerol 3-phosphate => CDP-1,2-dioctadec-11-enoylglycerol + Diphosphate  (cytosol)
   Genes: TW10598_RS02535

82. CDP-Diacylglycerol pyrophostatase (n-C18:1), EC 3.6.1.26
   CDP-1,2-dioctadec-11-enoylglycerol + H2O => CMP + 2 H+ + 1,2-dioctadec-11-enoyl-sn-glycerol 3-phosphate  (cytosol)
   Genes: TW10598_RS24400

83. Phosphatidylglycerol synthase (n-C18:1), EC 2.7.8.5
   CDP-1,2-dioctadec-11-enoylglycerol + Glycerol 3-phosphate => CMP + H+ + Phosphatidylglycerophosphate (dioctadec-11-enoyl, n-C18:1)  (cytosol)
   Genes: TW10598_RS12915

84. phosphatidylglycerol phosphate phosphatase (n-C18:1), EC 3.1.3.27
   H2O + Phosphatidylglycerophosphate (dioctadec-11-enoyl, n-C18:1) => Phosphatidylglycerol (dioctadec-11-enoyl, n-C18:1) + phosphate  (cytosol)
   Genes: TW10598_RS04085 or TW10598_RS09355

85. Phosphatidylserine syntase (n-C18:1), EC 2.7.8.8
   CDP-1,2-dioctadec-11-enoylglycerol + L-serine => CMP + H+ + phosphatidylserine (dioctadec-11-enoyl, n-C18:1)  (cytosol)
   Genes: TW10598_RS16485

86. Phosphatidylserine decarboxylase (n-C18:1), EC 4.1.1.65
   H+ + phosphatidylserine (dioctadec-11-enoyl, n-C18:1) => CO2 + phosphatidylethanolamine (dioctadec-11-enoyl, n-C18:1)  (cytosol)
   Genes: TW10598_RS25760

87. Lysophospholipase L1 (2-acylglycerophosphotidate, n-C18:1), EC 3.1.1.5
   1-octadec-11-enoyl-sn-glycerol 3-phosphate + H2O => Glycerol 3-phosphate + H+ + octadecenoate (n-C18:1)  (cytosol)
   Genes: TW10598_RS23920

88. anteisopentadecanoyl-glycerol-3-phosphate O-acyltransferase, EC 2.3.1.15
   fa4coa,Anteiso-C15:0 CoA Anteisopentadecanoyl-CoA + Glycerol 3-phosphate + H+ => 1-anteisopentadecanoyl-sn-glycerol 3-phosphate (12-methyl-tetradecanoyl, anteiso-C15) + CoA  (cytosol)
   Genes: TW10598_RS25085 or (TW10598_RS08140 and TW10598_RS19450)

89. anteisopentadecanoyl-1-acylglycerol-3-phosphate O-acyltransferase, EC 2.3.1.51
   1-anteisopentadecanoyl-sn-glycerol 3-phosphate (12-methyl-tetradecanoyl, anteiso-C15) + fa4coa,Anteiso-C15:0 CoA Anteisopentadecanoyl-CoA => CoA + H+ + 1,2-dianteisopentadecanoyl-sn-glycerol 3-phosphate (12-methyl-tetradecanoyl, anteiso-C15)  (cytosol)
   Genes: TW10598_RS19240

90. anteisopentadecanoyl-phosphatidate cytidylyltransferase, EC 2.7.7.41
   CTP + H+ + 1,2-dianteisopentadecanoyl-sn-glycerol 3-phosphate (12-methyl-tetradecanoyl, anteiso-C15) => CDP-1,2-dianteisopentadecanoylglycerol (12-methyl-tetradecanoyl, anteiso-C15) + Diphosphate  (cytosol)
   Genes: TW10598_RS02535

91. anteisopentadecanoyl-CDPdiacylglycerolsn-glycerol-3-phosphate 3-phosphatidyltransferase, EC 2.7.8.5
   CDP-1,2-dianteisopentadecanoylglycerol (12-methyl-tetradecanoyl, anteiso-C15) + Glycerol 3-phosphate => CMP + H+ + Phosphatidylglycerophosphate (12-methyl-tetradecanoyl, anteiso-C15)  (cytosol)
   Genes: TW10598_RS12915

92. anteisopentadecanoyl-Phosphatidylglycerophosphate phosphohydrolase, EC 3.1.3.27
   H2O + Phosphatidylglycerophosphate (12-methyl-tetradecanoyl, anteiso-C15) => Phosphatidylglycerol (12-methyl-tetradecanoyl, anteiso-C15) + phosphate  (cytosol)
   Genes: TW10598_RS04085 or TW10598_RS09355

93. anteisopentadecanoyl-CDPdiacylglycerol-serine O-phosphatidyltransferase, EC 2.7.8.8
   CDP-1,2-dianteisopentadecanoylglycerol (12-methyl-tetradecanoyl, anteiso-C15) + L-serine => CMP + H+ + Phosphatidylserine (12-methyl-tetradecanoyl, anteiso-C15)  (cytosol)
   Genes: TW10598_RS16485

94. anteisopentadecanoyl-phosphatidylserine decarboxylase, EC 4.1.1.65
   H+ + Phosphatidylserine (12-methyl-tetradecanoyl, anteiso-C15) => CO2 + Phosphatidylethanolamine (12-methyl-tetradecanoyl, anteiso-C15)  (cytosol)
   Genes: TW10598_RS25760

95. anteisoheptadecanoyl-glycerol-3-phosphate O-acyltransferase, EC 2.3.1.15
   fa12coa,Anteiso-C17:0 CoA Anteisoheptadecanoyl-CoA + Glycerol 3-phosphate => 1-anteisoheptadecanoyl-sn-glycerol 3-phosphate (14-methyl-hexadecanoyl, anteiso-C17) + CoA  (cytosol)
   Genes: TW10598_RS25085 or (TW10598_RS19450 and TW10598_RS08140)

96. anteisoheptadecanoyl-1-acylglycerol-3-phosphate O-acyltransferase, EC 2.3.1.51
   1-anteisoheptadecanoyl-sn-glycerol 3-phosphate (14-methyl-hexadecanoyl, anteiso-C17) + fa12coa,Anteiso-C17:0 CoA Anteisoheptadecanoyl-CoA => CoA + 1,2-dianteisoheptadecanoyl-sn-glycerol 3-phosphate (14-methyl-hexadecanoyl, anteiso-C17)  (cytosol)
   Genes: TW10598_RS19240

97. anteisoheptadecanoyl-phosphatidate cytidylyltransferase, EC 2.7.7.41
   CTP + H+ + 1,2-dianteisoheptadecanoyl-sn-glycerol 3-phosphate (14-methyl-hexadecanoyl, anteiso-C17) => CDP-1,2-dianteisoheptadecanoylglycerol (14-methyl-hexadecanoyl, anteiso-C17) + Diphosphate  (cytosol)
   Genes: TW10598_RS02535

98. anteisoheptadecanoyl-CDPdiacylglycerolsn-glycerol-3-phosphate 3-phosphatidyltransferase, EC 2.7.8.5
   CDP-1,2-dianteisoheptadecanoylglycerol (14-methyl-hexadecanoyl, anteiso-C17) + Glycerol 3-phosphate => CMP + H+ + Phosphatidylglycerophosphate (14-methyl-hexadecanoyl, anteiso-C17)  (cytosol)
   Genes: TW10598_RS12915

Subsystem: Glycerophospholipid metabolism